One subsystem of The Consensus Genome-Scale Metabolic Model of Kluyveromyces marxianus (LabFisUFV/KmarxianusEthanol), a genome-scale metabolic model of Kluyveromyces marxianus: 9 reactions and 12 genes.

reaction | equation | compartment | EC | gene rule | PMID
acyl-CoA synthesis | ATP + CoA + fatty acid <-> acyl-CoA + AMP + diphosphate + H+ | cytoplasm | - | COBRAProtein279 [KLMA_30088] or COBRAProtein280 [KLMA_70312] | -
Adenosine 3',5'-bisphosphate 3'-phosphohydrolase | adenosine 3',5'-bismonophosphate + H2O -> AMP + phosphate | cytoplasm | 3.1.3.7 | COBRAProtein624 [KLMA_60279] | -
amylose[c]+phosphate[c]<=>D-glucose 1-phosphate[c] | amylose + phosphate <-> D-glucose 1-phosphate | cytoplasm | - | COBRAProtein373 [KLMA_20256] | -
bicarbonate[c]+H+[c]<=>carbon dioxide[c]+H2O[c] | bicarbonate + H+ <-> CO2 + H2O | cytoplasm | - | COBRAProtein663 [KLMA_80142] | -
diphosphate phosphohydrolase; | diphosphate + H2O -> H+ + 2 phosphate | cytoplasm | 3.6.1.1 | COBRAProtein459 [KLMA_60131] or COBRAProtein756 [KLMA_20062] | -
ferrocytochrome-c:hydrogen-peroxide oxidoreductase | 2 ferrocytochrome c + 2 H+ + hydrogen peroxide <-> 2 ferricytochrome c + 2 H2O | mitochondrion | 1.11.1.5 | COBRAProtein154 [KLMA_50260] | -
NADH:ubiquinone oxidoreductase | H+ + NADH + ubiquinone-6 -> NAD + ubiquinol-6 | mitochondrion | 1.6.5.3 | COBRAProtein665 [KLMA_10695] or COBRAProtein666 [KLMA_10279] | -
pyruvate carboxy-lyase (acetaldehyde-forming) | H+ + pyruvate -> acetaldehyde + CO2 | cytoplasm | 4.1.1.1 | COBRAProtein705 [KLMA_60075] | -
UDP-glucose:D-glucose-6-phosphate 1-alpha-D-glucosyltransferase | D-glucose 6-phosphate + UDP-D-glucose <-> alpha,alpha-trehalose 6-phosphate + 3 H+ + UDP | cytoplasm | 2.4.1.15 | COBRAProtein917 [KLMA_80317] | -

Genes: COBRAProtein279, COBRAProtein280, COBRAProtein624, COBRAProtein373, COBRAProtein663, COBRAProtein459, COBRAProtein756, COBRAProtein154, COBRAProtein665, COBRAProtein666, COBRAProtein705, COBRAProtein917

Subsystem: Other reactions